D-Alanine metabolism in Anaplasma marginale (strain St. Maries)
Subsystem of Path2Models BMID000000141665, a genome-scale metabolic model of Anaplasma marginale (strain St. Maries). It holds 1 reaction and 1 gene.
The model assigns no subsystems; reactions are grouped by the KEGG pathway of their KEGG reaction, so a group may be only a fragment of its pathway. Arrows are two-way because the pipeline did not curate directions.

reaction | equation | compartment | EC | gene rule | PMID
D-alanine:D-alanine ligase (ADP-forming) | H(+) + D-alanyl-D-alanine + ADP + phosphate <-> 2 D-alanine zwitterion + ATP | intracellular | 6.3.2.4 | AM205 | -